Tyrosine metabolism - Kosakonia sp. CCTCC M2018092
KEGG pathway kot00350
Organism: Kosakonia sp. CCTCC M2018092 (Prokaryotes > Bacteria > Enterobacteria > Kosakonia)
Projected from a reference pathway through KEGG orthologs, so not all of it need apply to this organism.
Class: Metabolism > Amino acid metabolism

Reactions:
- L-Tyrosine <=> 3-(4-Hydroxyphenyl)pyruvate. L-Tyrosine + 2-Oxoglutarate <=> 3-(4-Hydroxyphenyl)pyruvate + L-Glutamate (R00734, EC 2.6.1.1, 2.6.1.57, 2.6.1.9). Catalysed by aspartate aminotransferase: EH164_14540; histidinol-phosphate aminotransferase: EH164_08210; aromatic-amino-acid transaminase: EH164_20725.
- Succinate semialdehyde => Succinate. Succinate semialdehyde + NAD+ + H2O <=> Succinate + NADH + H+ (R00713, EC 1.2.1.16). Catalysed by succinate-semialdehyde dehydrogenase / glutarate-semialdehyde dehydrogenase: EH164_02265, EH164_19180.
- Succinate semialdehyde => Succinate. Succinate semialdehyde + NADP+ + H2O <=> Succinate + NADPH + H+ (R00714, EC 1.2.1.16, 1.2.1.79). Catalysed by succinate-semialdehyde dehydrogenase / glutarate-semialdehyde dehydrogenase: EH164_02265, EH164_19180.
- 3,4-Dihydroxyphenylethyleneglycol <=> 3,4-Dihydroxymandelaldehyde. 3,4-Dihydroxyphenylethyleneglycol + NAD+ <=> 3,4-Dihydroxymandelaldehyde + NADH + H+ (R04880, EC 1.1.1.1). Catalysed by S-(hydroxymethyl)glutathione dehydrogenase / alcohol dehydrogenase: EH164_11250; acetaldehyde dehydrogenase / alcohol dehydrogenase: EH164_10610; alcohol dehydrogenase, propanol-preferring: adhP (EH164_10075), adhP (EH164_11815).
